One subsystem of iY75_1357 (pascalaldo/bigg_models_data), a genome-scale metabolic model of an organism or community that the file does not name: 331 reactions and 245 genes (part 2 of 2).
The model file names no subsystems; reactions are grouped by the subsystem or pathway that their identifiers have in BiGG, VMH, KEGG or MetaCyc, so a group may be only a fragment of its pathway.

- L-alanine-L-glutamate [periplasm] + H+ [periplasm] => L-alanine-L-glutamate [cytosol] + H+ [cytosol]. L-alanyl-L-glutamate transport in via proton symport (periplasm), encoded by Y75_p1611 or Y75_p3681 or Y75_p4018 or Y75_p0689.
- ATP [cytosol] + H2O [cytosol] + L-Leucine [periplasm] => ADP [cytosol] + H+ [cytosol] + L-Leucine [cytosol] + Phosphate [cytosol]. L-leucine transport via ABC system (periplasm), encoded by (Y75_p3724 and Y75_p3723 and Y75_p3721 and Y75_p3718 and Y75_p3722) or (Y75_p3724 and Y75_p3723 and Y75_p3721 and Y75_p3720 and Y75_p3722).
- H+ [periplasm] + L-Leucine [periplasm] <=> H+ [cytosol] + L-Leucine [cytosol]. L-leucine reversible transport via proton symport (periplasm), encoded by Y75_p0389.
- H+ [periplasm] + Lipoate [periplasm] => H+ [cytosol] + Lipoate [cytosol]. Lipoate transport via proton symport (periplasm), no gene assigned.
- H+ [periplasm] + L-Lyxose [periplasm] => H+ [cytosol] + L-Lyxose [cytosol]. L-Lyxose transport via proton symport (periplasm), encoded by Y75_p3279.
- 2 H+ [periplasm] + D-Malate [periplasm] => 2 H+ [cytosol] + D-Malate [cytosol]. D-Malate transport via proton symport (2 H) (periplasm), encoded by Y75_p3649.
- ATP [cytosol] + H2O [cytosol] + Maltohexaose [periplasm] => ADP [cytosol] + H+ [cytosol] + Maltohexaose [cytosol] + Phosphate [cytosol]. maltohexaose transport via ABC system (periplasm), encoded by Y75_p3921 and Y75_p3920 and Y75_p3919 and Y75_p3922.
- ATP [cytosol] + H2O [cytosol] + Maltopentaose [periplasm] => ADP [cytosol] + H+ [cytosol] + Maltopentaose [cytosol] + Phosphate [cytosol]. maltopentaose transport via ABC system (periplasm), encoded by Y75_p3921 and Y75_p3920 and Y75_p3919 and Y75_p3922.
- ATP [cytosol] + H2O [cytosol] + Maltotriose [periplasm] => ADP [cytosol] + H+ [cytosol] + Maltotriose [cytosol] + Phosphate [cytosol]. Maltotriose transport via ABC system (periplasm) (EC 3.6.3), encoded by Y75_p3921 and Y75_p3920 and Y75_p3919 and Y75_p3922.
- ATP [cytosol] + H2O [cytosol] + Maltotetraose [periplasm] => ADP [cytosol] + H+ [cytosol] + Maltotetraose [cytosol] + Phosphate [cytosol]. maltotetraose transport via ABC system (periplasm) (EC 3.6.3), encoded by Y75_p3921 and Y75_p3920 and Y75_p3919 and Y75_p3922.
- ATP [cytosol] + H2O [cytosol] + Maltose [periplasm] => ADP [cytosol] + H+ [cytosol] + Maltose [cytosol] + Phosphate [cytosol]. maltose transport via ABC system (periplasm) (EC 3.6.3.19), encoded by Y75_p3921 and Y75_p3920 and Y75_p3919 and Y75_p3922.
- Maltose [periplasm] + Phosphoenolpyruvate [cytosol] => Maltose 6'-phosphate [cytosol] + Pyruvate [cytosol]. maltose transport via PEP:Pyr PTS (periplasm), encoded by Y75_p2378 and Y75_p1597 and Y75_p2376 and Y75_p2377.
- D-Mannose 6-phosphate [periplasm] + 2 Phosphate [cytosol] => D-Mannose 6-phosphate [cytosol] + 2 Phosphate [periplasm]. Mannose-6-phosphate transport via phosphate antiport (periplasm), encoded by Y75_p3508.
- 2(alpha-D-Mannosyl)-D-glycerate [periplasm] + Phosphoenolpyruvate [cytosol] => 2(alpha-D-Mannosyl-6-phosphate)-D-glycerate [cytosol] + Pyruvate [cytosol]. 2-O-alpha-mannosyl-D-glycerate transport via PEP:Pyr PTS (periplasm), encoded by Y75_p0710 and Y75_p2376 and Y75_p2377.
- D-Mannose [periplasm] + Phosphoenolpyruvate [cytosol] => D-Mannose 6-phosphate [cytosol] + Pyruvate [cytosol]. D-mannose transport via PEP:Pyr PTS (periplasm), encoded by Y75_p1792 and Y75_p1793 and Y75_p1794 and Y75_p2376 and Y75_p2377.
- Methanol [periplasm] <=> Methanol [cytosol]. Methanol reversible transport via diffusion (periplasm), spontaneous (no gene).
- ATP [cytosol] + H2O [cytosol] + D-Methionine [periplasm] => ADP [cytosol] + H+ [cytosol] + D-Methionine [cytosol] + Phosphate [cytosol]. D-methionine transport via ABC system (periplasm), encoded by Y75_p0195 and Y75_p0196 and Y75_p0194.
- ATP [cytosol] + H2O [cytosol] + L-Methionine Sulfoxide [periplasm] => ADP [cytosol] + H+ [cytosol] + L-Methionine Sulfoxide [cytosol] + Phosphate [cytosol]. L-methionine S-oxide transport via ABC system (periplasm), no gene assigned.
- ATP [cytosol] + H2O [cytosol] + L-methionine-R-sulfoxide [periplasm] => ADP [cytosol] + H+ [cytosol] + L-methionine-R-sulfoxide [cytosol] + Phosphate [cytosol]. L-methionine R-oxide transport via ABC system (periplasm), no gene assigned.
- ATP [cytosol] + H2O [cytosol] + L-Methionine [periplasm] => ADP [cytosol] + H+ [cytosol] + L-Methionine [cytosol] + Phosphate [cytosol]. L-methionine transport via ABC system (periplasm), encoded by Y75_p0195 and Y75_p0196 and Y75_p0194.
- H+ [periplasm] + S-Methyl-L-methionine [periplasm] => H+ [cytosol] + S-Methyl-L-methionine [cytosol]. S-methylmethionine permease (periplasm), encoded by Y75_p0251.
- D-Mannitol [periplasm] + Phosphoenolpyruvate [cytosol] => D-Mannitol 1-phosphate [cytosol] + Pyruvate [cytosol]. mannitol transport via PEP:Pyr PTS (periplasm), encoded by Y75_p3576 and Y75_p2376 and Y75_p2377.
- H+ [periplasm] + Mn2+ [periplasm] => H+ [cytosol] + Mn2+ [cytosol]. manganese (Mn+2) transport in via proton symport (periplasm), encoded by Y75_p2358.
- ATP [cytosol] + H2O [cytosol] + methanesulfonate [periplasm] => ADP [cytosol] + H+ [cytosol] + methanesulfonate [cytosol] + Phosphate [cytosol]. methanesulfonate transport via ABC system (periplasm), encoded by Y75_p0908 and Y75_p0905 and Y75_p0906.
- Nicotinate [periplasm] => Nicotinate [cytosol]. Nicotinic acid uptake (periplasm), no gene assigned.
- NMN [periplasm] => NMN [cytosol]. NMN permease (periplasm), encoded by Y75_p0724.
- H2O [cytosol] + NMN [periplasm] => H+ [cytosol] + Nicotinamide [cytosol] + alpha-D-Ribose 5-phosphate [cytosol]. NMN transport via NMN glycohydrolase (periplasm) (EC 3.2.2.14), no gene assigned.
- 2 H+ [periplasm] + Orotate [periplasm] => 2 H+ [cytosol] + Orotate [cytosol]. Orotate transport via proton symport (2 H) (periplasm), encoded by Y75_p3649.
- ATP [cytosol] + H2O [cytosol] + 1,2-didodecanoyl-sn-glycerol 3-phosphate [cytosol] => ADP [cytosol] + H+ [cytosol] + 1,2-didodecanoyl-sn-glycerol 3-phosphate [periplasm] + Phosphate [cytosol]. phosphatidate transport via ABC system (n-C12:0, periplasm), encoded by Y75_p0886.
- ATP [cytosol] + H2O [cytosol] + 1,2-ditetradecanoyl-sn-glycerol 3-phosphate [cytosol] => ADP [cytosol] + H+ [cytosol] + 1,2-ditetradecanoyl-sn-glycerol 3-phosphate [periplasm] + Phosphate [cytosol]. phosphatidate transport via ABC system (n-C14:0, periplasm), encoded by Y75_p0886.
- ATP [cytosol] + H2O [cytosol] + 1,2-ditetradec-7-enoyl-sn-glycerol 3-phosphate [cytosol] => ADP [cytosol] + H+ [cytosol] + 1,2-ditetradec-7-enoyl-sn-glycerol 3-phosphate [periplasm] + Phosphate [cytosol]. phosphatidate transport via ABC system (n-C14:1, periplasm), encoded by Y75_p0886.
- ATP [cytosol] + H2O [cytosol] + 1,2-dihexadecanoyl-sn-glycerol 3-phosphate [cytosol] => ADP [cytosol] + H+ [cytosol] + 1,2-dihexadecanoyl-sn-glycerol 3-phosphate [periplasm] + Phosphate [cytosol]. phosphatidate transport via ABC system (n-C16:0, periplasm), encoded by Y75_p0886.
- ATP [cytosol] + H2O [cytosol] + 1,2-dihexadec-9-enoyl-sn-glycerol 3-phosphate [cytosol] => ADP [cytosol] + H+ [cytosol] + 1,2-dihexadec-9-enoyl-sn-glycerol 3-phosphate [periplasm] + Phosphate [cytosol]. phosphatidate transport via ABC system (n-C16:1, periplasm), encoded by Y75_p0886.
- ATP [cytosol] + H2O [cytosol] + 1,2-dioctadecanoyl-sn-glycerol 3-phosphate [cytosol] => ADP [cytosol] + H+ [cytosol] + 1,2-dioctadecanoyl-sn-glycerol 3-phosphate [periplasm] + Phosphate [cytosol]. phosphatidate transport via ABC system (n-C18:0, periplasm), encoded by Y75_p0886.
- ATP [cytosol] + H2O [cytosol] + 1,2-dioctadec-11-enoyl-sn-glycerol 3-phosphate [cytosol] => ADP [cytosol] + H+ [cytosol] + 1,2-dioctadec-11-enoyl-sn-glycerol 3-phosphate [periplasm] + Phosphate [cytosol]. phosphatidate transport via ABC system (n-C18:1, periplasm), encoded by Y75_p0886.
- H+ [periplasm] + Phenylacetaldehyde [periplasm] <=> H+ [cytosol] + Phenylacetaldehyde [cytosol]. phenylacetaldehyde reversible transport via proton symport (periplasm), no gene assigned.
- ATP [cytosol] + H2O [cytosol] + phosphatidylethanolamine (didodecanoyl, n-C12:0) [cytosol] => ADP [cytosol] + H+ [cytosol] + phosphatidylethanolamine (didodecanoyl, n-C12:0) [periplasm] + Phosphate [cytosol]. phosphatidylethanolamine transport via ABC system (n-C12:0, periplasm), encoded by Y75_p0886.
- ATP [cytosol] + H2O [cytosol] + phosphatidylethanolamine (ditetradecanoyl, n-C14:0) [cytosol] => ADP [cytosol] + H+ [cytosol] + phosphatidylethanolamine (ditetradecanoyl, n-C14:0) [periplasm] + Phosphate [cytosol]. phosphatidylethanolamine transport via ABC system (n-C14:0, periplasm), encoded by Y75_p0886.
- ATP [cytosol] + H2O [cytosol] + phosphatidylethanolamine (ditetradec-7-enoyl, n-C14:1) [cytosol] => ADP [cytosol] + H+ [cytosol] + phosphatidylethanolamine (ditetradec-7-enoyl, n-C14:1) [periplasm] + Phosphate [cytosol]. phosphatidylethanolamine transport via ABC system (n-C14:1, periplasm), encoded by Y75_p0886.
- ATP [cytosol] + H2O [cytosol] + phosphatidylethanolamine (dihexadecanoyl, n-C16:0) [cytosol] => ADP [cytosol] + H+ [cytosol] + phosphatidylethanolamine (dihexadecanoyl, n-C16:0) [periplasm] + Phosphate [cytosol]. phosphatidylethanolamine transport via ABC system (n-C16:0, periplasm), encoded by Y75_p0886.
- ATP [cytosol] + H2O [cytosol] + phosphatidylethanolamine (dihexadec-9enoyl, n-C16:1) [cytosol] => ADP [cytosol] + H+ [cytosol] + phosphatidylethanolamine (dihexadec-9enoyl, n-C16:1) [periplasm] + Phosphate [cytosol]. phosphatidylethanolamine transport via ABC system (n-C16:1, periplasm), encoded by Y75_p0886.
- ATP [cytosol] + H2O [cytosol] + phosphatidylethanolamine (dioctadecanoyl, n-C18:0) [cytosol] => ADP [cytosol] + H+ [cytosol] + phosphatidylethanolamine (dioctadecanoyl, n-C18:0) [periplasm] + Phosphate [cytosol]. phosphatidylethanolamine transport via ABC system (n-C18:0, periplasm), encoded by Y75_p0886.
- ATP [cytosol] + H2O [cytosol] + phosphatidylethanolamine (dioctadec-11-enoyl, n-C18:1) [cytosol] => ADP [cytosol] + H+ [cytosol] + phosphatidylethanolamine (dioctadec-11-enoyl, n-C18:1) [periplasm] + Phosphate [cytosol]. phosphatidylethanolamine transport via ABC system (n-C18:1, periplasm), encoded by Y75_p0886.
- ATP [cytosol] + H2O [cytosol] + Phosphatidylglycerol (didodecanoyl, n-C12:0) [cytosol] => ADP [cytosol] + H+ [cytosol] + Phosphatidylglycerol (didodecanoyl, n-C12:0) [periplasm] + Phosphate [cytosol]. phosphatidylglycerol transport via ABC system (n-C12:0, periplasm), encoded by Y75_p0886.
- ATP [cytosol] + H2O [cytosol] + Phosphatidylglycerol (ditetradecanoyl, n-C14:0) [cytosol] => ADP [cytosol] + H+ [cytosol] + Phosphatidylglycerol (ditetradecanoyl, n-C14:0) [periplasm] + Phosphate [cytosol]. phosphatidylglycerol transport via ABC system (n-C14:0, periplasm), encoded by Y75_p0886.
- ATP [cytosol] + H2O [cytosol] + Phosphatidylglycerol (ditetradec-7-enoyl, n-C14:1) [cytosol] => ADP [cytosol] + H+ [cytosol] + Phosphatidylglycerol (ditetradec-7-enoyl, n-C14:1) [periplasm] + Phosphate [cytosol]. phosphatidylglycerol transport via ABC system (n-C14:1, periplasm), encoded by Y75_p0886.
- ATP [cytosol] + H2O [cytosol] + Phosphatidylglycerol (dihexadecanoyl, n-C16:0) [cytosol] => ADP [cytosol] + H+ [cytosol] + Phosphatidylglycerol (dihexadecanoyl, n-C16:0) [periplasm] + Phosphate [cytosol]. phosphatidylglycerol transport via ABC system (n-C16:0, periplasm), encoded by Y75_p0886.
- ATP [cytosol] + H2O [cytosol] + Phosphatidylglycerol (dihexadec-9-enoyl, n-C16:1) [cytosol] => ADP [cytosol] + H+ [cytosol] + Phosphatidylglycerol (dihexadec-9-enoyl, n-C16:1) [periplasm] + Phosphate [cytosol]. phosphatidylglycerol transport via ABC system (n-C16:1, periplasm), encoded by Y75_p0886.
- ATP [cytosol] + H2O [cytosol] + Phosphatidylglycerol (dioctadecanoyl, n-C18:0) [cytosol] => ADP [cytosol] + H+ [cytosol] + Phosphatidylglycerol (dioctadecanoyl, n-C18:0) [periplasm] + Phosphate [cytosol]. phosphatidylglycerol transport via ABC system (n-C18:0, periplasm), encoded by Y75_p0886.
- ATP [cytosol] + H2O [cytosol] + Phosphatidylglycerol (dioctadec-11-enoyl, n-C18:1) [cytosol] => ADP [cytosol] + H+ [cytosol] + Phosphatidylglycerol (dioctadec-11-enoyl, n-C18:1) [periplasm] + Phosphate [cytosol]. phosphatidylglycerol transport via ABC system (n-C18:1, periplasm), encoded by Y75_p0886.
- ATP [cytosol] + H2O [cytosol] + Phosphatidylglycerophosphate (didodecanoyl, n-C12:0) [cytosol] => ADP [cytosol] + H+ [cytosol] + Phosphatidylglycerophosphate (didodecanoyl, n-C12:0) [periplasm] + Phosphate [cytosol]. phosphatidylglycerophosphate transport via ABC system (n-C12:0, periplasm), encoded by Y75_p0886.
- ATP [cytosol] + H2O [cytosol] + Phosphatidylglycerophosphate (ditetradecanoyl, n-C14:0) [cytosol] => ADP [cytosol] + H+ [cytosol] + Phosphatidylglycerophosphate (ditetradecanoyl, n-C14:0) [periplasm] + Phosphate [cytosol]. phosphatidylglycerophosphate transport via ABC system (n-C14:0, periplasm), encoded by Y75_p0886.
- ATP [cytosol] + H2O [cytosol] + Phosphatidylglycerophosphate (ditetradec-7-enoyl, n-C14:1) [cytosol] => ADP [cytosol] + H+ [cytosol] + Phosphatidylglycerophosphate (ditetradec-7-enoyl, n-C14:1) [periplasm] + Phosphate [cytosol]. phosphatidylglycerophosphate transport via ABC system (n-C14:1, periplasm), encoded by Y75_p0886.
- ATP [cytosol] + H2O [cytosol] + Phosphatidylglycerophosphate (dihexadecanoyl, n-C16:0) [cytosol] => ADP [cytosol] + H+ [cytosol] + Phosphatidylglycerophosphate (dihexadecanoyl, n-C16:0) [periplasm] + Phosphate [cytosol]. phosphatidylglycerophosphate transport via ABC system (n-C16:0, periplasm), encoded by Y75_p0886.
- ATP [cytosol] + H2O [cytosol] + Phosphatidylglycerophosphate (dihexadec-9-enoyl, n-C16:1) [cytosol] => ADP [cytosol] + H+ [cytosol] + Phosphatidylglycerophosphate (dihexadec-9-enoyl, n-C16:1) [periplasm] + Phosphate [cytosol]. phosphatidylglycerophosphate transport via ABC system (n-C16:1, periplasm), encoded by Y75_p0886.
- ATP [cytosol] + H2O [cytosol] + Phosphatidylglycerophosphate (dioctadecanoyl, n-C18:0) [cytosol] => ADP [cytosol] + H+ [cytosol] + Phosphatidylglycerophosphate (dioctadecanoyl, n-C18:0) [periplasm] + Phosphate [cytosol]. phosphatidylglycerophosphate transport via ABC system (n-C18:0, periplasm), encoded by Y75_p0886.
- ATP [cytosol] + H2O [cytosol] + Phosphatidylglycerophosphate (dioctadec-11-enoyl, n-C18:1) [cytosol] => ADP [cytosol] + H+ [cytosol] + Phosphatidylglycerophosphate (dioctadec-11-enoyl, n-C18:1) [periplasm] + Phosphate [cytosol]. phosphatidylglycerophosphate transport via ABC system (n-C18:1, periplasm), encoded by Y75_p0886.
- ATP [cytosol] + H2O [cytosol] + Protoheme [cytosol] => ADP [cytosol] + H+ [cytosol] + Protoheme [periplasm] + Phosphate [cytosol]. protoheme transport via ABC system (periplasm) (EC 3.6.3.41), encoded by Y75_p2162 and Y75_p2161 and Y75_p2160 and Y75_p2159 and Y75_p2158.
- H+ [periplasm] + L-Phenylalanine [periplasm] <=> H+ [cytosol] + L-Phenylalanine [cytosol]. L-phenylalanine reversible transport via proton symport (periplasm), encoded by Y75_p1449 or Y75_p0109 or Y75_p0563.
- Sodium [periplasm] + (R)-Pantothenate [periplasm] => Sodium [cytosol] + (R)-Pantothenate [cytosol]. Pantothenate sodium symporter (periplasm), encoded by Y75_p3176.
- Propanal [cytosol] <=> Propanal [periplasm]. propanal transport via channel (periplasm), no gene assigned.
- Sodium [periplasm] + Propionate (n-C3:0) [periplasm] => Sodium [cytosol] + Propionate (n-C3:0) [cytosol]. Na+/Propionate symporter (periplasm), encoded by Y75_p0988.
- H+ [periplasm] + Phenylpropanoate [periplasm] <=> H+ [cytosol] + Phenylpropanoate [cytosol]. 3-phenylpropionate transport via proton symport, reversible (periplasm), encoded by Y75_p2489.
- ATP [cytosol] + H2O [cytosol] + L-Prolinylglycine [periplasm] => ADP [cytosol] + H+ [cytosol] + Phosphate [cytosol] + L-Prolinylglycine [cytosol]. L-Prolinylglycine (Pro-Gly) transport via ABC system (periplasm), encoded by Y75_p3632 and Y75_p3633 and Y75_p3634 and Y75_p3635 and Y75_p3636.
- ATP [cytosol] + H2O [cytosol] + L-Proline [periplasm] => ADP [cytosol] + H+ [cytosol] + Phosphate [cytosol] + L-Proline [cytosol]. L-proline transport via ABC system (periplasm), encoded by Y75_p2620 and Y75_p2621 and Y75_p2622.
- H+ [periplasm] + L-Proline [periplasm] <=> H+ [cytosol] + L-Proline [cytosol]. L-proline reversible transport via proton symport (periplasm), encoded by Y75_p3998.
- Sodium [periplasm] + L-Proline [periplasm] => Sodium [cytosol] + L-Proline [cytosol]. Na+/Proline-L symporter (periplasm), encoded by Y75_p0988.
- H+ [periplasm] + psicoselysine [periplasm] => H+ [cytosol] + psicoselysine [cytosol]. psicoselysine transport via proton symport (periplasm), encoded by Y75_p3805.
- ATP [cytosol] + H2O [cytosol] + Putrescine [periplasm] => ADP [cytosol] + H+ [cytosol] + Phosphate [cytosol] + Putrescine [cytosol]. putrescine transport via ABC system (periplasm) (EC 3.6.3.31), encoded by (Y75_p0827 and Y75_p0828 and Y75_p0829 and Y75_p0830) or (Y75_p1096 and Y75_p1095 and Y75_p1094 and Y75_p1093) or (Y75_p1416 and Y75_p1417 and Y75_p1418 and Y75_p1419).
- Ornithine [cytosol] + Putrescine [periplasm] <=> Ornithine [periplasm] + Putrescine [cytosol]. putrescine/ornithine antiporter (periplasm), encoded by Y75_p0671.
- L-Arginine [periplasm] + Ornithine [cytosol] <=> L-Arginine [cytosol] + Ornithine [periplasm]. arginine/ornithine antiporter (periplasm), encoded by Y75_p1581.
- Agmatine [cytosol] + L-Arginine [periplasm] <=> Agmatine [periplasm] + L-Arginine [cytosol]. Arginine/agmatine antiport (periplasm), encoded by Y75_p4002.
- L-Arginine [cytosol] + H+ [periplasm] => L-Arginine [periplasm] + H+ [cytosol]. L-arginine transport out via proton antiport (cytoplasm to periplasm), encoded by Y75_p2854.
- L-Arginine [periplasm] + ATP [cytosol] + H2O [cytosol] => ADP [cytosol] + L-Arginine [cytosol] + H+ [cytosol] + Phosphate [cytosol]. L-arginine transport via ABC system (periplasm) (EC 3.6.3.21), encoded by (Y75_p2276 and Y75_p2273 and Y75_p2272 and Y75_p2274) or (Y75_p0836 and Y75_p0833 and Y75_p0834 and Y75_p0837 and Y75_p0835).
- ATP [cytosol] + H2O [cytosol] + Ornithine [periplasm] => ADP [cytosol] + H+ [cytosol] + Ornithine [cytosol] + Phosphate [cytosol]. ornithine transport via ABC system (periplasm) (EC 3.6.3.21), encoded by Y75_p2276 and Y75_p2273 and Y75_p2272 and Y75_p2274.
- H+ [periplasm] + Putrescine [periplasm] => H+ [cytosol] + Putrescine [cytosol]. putrescine transport in via proton symport, encoded by Y75_p1271 or Y75_p0671.
- Pyridoxamine [periplasm] => Pyridoxamine [cytosol]. pyridoxamine import, no gene assigned.
- Pyridoxine [periplasm] => Pyridoxine [cytosol]. pyridoxine import, no gene assigned.
- Pyridoxal [periplasm] => Pyridoxal [cytosol]. pyridoxal import, no gene assigned.
- Quinate [periplasm] <=> Quinate [cytosol]. Quinate transport (periplasm), no gene assigned.
- ATP [cytosol] + H2O [cytosol] + D-Ribose [periplasm] => ADP [cytosol] + H+ [cytosol] + Phosphate [cytosol] + D-Ribose [cytosol]. D-ribose transport via ABC system (periplasm) (EC 3.6.3.17), encoded by (Y75_p4116 and Y75_p4113 and Y75_p4114 and Y75_p4115) or (Y75_p3418 and Y75_p3416 and Y75_p3417 and Y75_p3419) or (Y75_p3975 and Y75_p3976 and Y75_p3974).
- H+ [periplasm] + L-Rhamnose [periplasm] => H+ [cytosol] + L-Rhamnose [cytosol]. L-rhamnose transport via proton symport (periplasm), encoded by Y75_p3279.
- Phosphoenolpyruvate [cytosol] + D-Sorbitol [periplasm] => Pyruvate [cytosol] + D-Sorbitol 6-phosphate [cytosol]. D-sorbitol transport via PEP:Pyr PTS (periplasm), encoded by Y75_p2376 and Y75_p2377 and Y75_p2640 and Y75_p2642 and Y75_p2641.
- H+ [periplasm] + L-Serine [periplasm] <=> H+ [cytosol] + L-Serine [cytosol]. L-serine reversible transport via proton symport (periplasm), encoded by Y75_p2733 or Y75_p3040.
- Sodium [periplasm] + L-Serine [periplasm] => Sodium [cytosol] + L-Serine [cytosol]. L-serine via sodium symport (periplasm), encoded by Y75_p3014.
- H+ [periplasm] + Shikimate [periplasm] => H+ [cytosol] + Shikimate [cytosol]. shikimate transport in via proton symport (periplasm), encoded by Y75_p1945.
- Phosphoenolpyruvate [cytosol] + Sucrose [periplasm] => Pyruvate [cytosol] + Sucrose 6-phosphate [cytosol]. sucrose transport via PEP:Pyr  (periplasm), encoded by Y75_p2378 and Y75_p2390 and Y75_p2376 and Y75_p2377.
- ATP [cytosol] + H2O [cytosol] + sulfoacetate [periplasm] => ADP [cytosol] + H+ [cytosol] + Phosphate [cytosol] + sulfoacetate [cytosol]. sulfoacetate transport via ABC system (periplasm), encoded by Y75_p0908 and Y75_p0905 and Y75_p0906.
- 3 H+ [periplasm] + D-tartrate [periplasm] => 3 H+ [cytosol] + D-tartrate [cytosol]. D-tartrate transport via proton symport (3 H) (periplasm), encoded by Y75_p4010.
- ATP [cytosol] + H2O [cytosol] + Taurine [periplasm] => ADP [cytosol] + H+ [cytosol] + Phosphate [cytosol] + Taurine [cytosol]. taurine transport via ABC system (periplasm) (EC 3.6.3.36), encoded by Y75_p0354 and Y75_p0355 and Y75_p0356.
- protein disulfide isomerase II (oxidized) [periplasm] + fused thiol:disulfide interchange protein (reduced) [cytosol] => protein disulfide isomerase II (reduced) [periplasm] + fused thiol:disulfide interchange protein (oxidized) [cytosol]. thiol:disulfide reductase (DsbC), encoded by Y75_p2825 and Y75_p4023.
- fused thiol:disulfide interchange protein (reduced) [cytosol] + periplasmic disulfide isomerase/thiol-disulphide oxidase (oxidized) [periplasm] => fused thiol:disulfide interchange protein (oxidized) [cytosol] + periplasmic disulfide isomerase/thiol-disulphide oxidase (reduced) [periplasm]. thiol:disulfide reductase (DsbG), encoded by Y75_p4023 and Y75_p0594.
- H+ [periplasm] + Thymidine [periplasm] => H+ [cytosol] + Thymidine [cytosol]. thymidine transport in via proton symport (periplasm), encoded by Y75_p2359 or Y75_p2894.
- ATP [cytosol] + H2O [cytosol] + Thiamin [periplasm] => ADP [cytosol] + H+ [cytosol] + Phosphate [cytosol] + Thiamin [cytosol]. thiamine transport via ABC system (periplasm), encoded by Y75_p0068 and Y75_p0067 and Y75_p0066.
- H+ [periplasm] + Thymine [cytosol] => H+ [cytosol] + Thymine [periplasm]. thymine transport out via proton antiport (periplasm), no gene assigned.
- Phosphoenolpyruvate [cytosol] + Trehalose [periplasm] => Pyruvate [cytosol] + alpha,alpha'-Trehalose 6-phosphate [cytosol]. trehalose transport via PEP:Pyr PTS (periplasm) (EC 2.7.1.69), encoded by Y75_p2378 and Y75_p2376 and Y75_p2377 and Y75_p4125.
- H+ [periplasm] + L-Tryptophan [periplasm] <=> H+ [cytosol] + L-Tryptophan [cytosol]. L-tryptophan reversible transport via proton symport (periplasm), encoded by Y75_p3083 or Y75_p3461 or Y75_p1449 or Y75_p0109.
- H+ [periplasm] + L-Tyrosine [periplasm] <=> H+ [cytosol] + L-Tyrosine [cytosol]. L-tyrosine reversible transport via proton symport (periplasm), encoded by Y75_p1449 or Y75_p1881 or Y75_p0109 or Y75_p0563.
- H+ [periplasm] + Uracil [periplasm] => H+ [cytosol] + Uracil [cytosol]. uracil transport in via proton symport (periplasm), encoded by Y75_p2450.
- Urea [periplasm] <=> Urea [cytosol]. Urea transport via facilitate diffusion (periplasm), encoded by Y75_p3260.
- H+ [periplasm] + Uridine [periplasm] => H+ [cytosol] + Uridine [cytosol]. uridine transport in via proton symport (periplasm), encoded by Y75_p2359 or Y75_p2894.
- ATP [cytosol] + H2O [cytosol] + L-Valine [periplasm] => ADP [cytosol] + H+ [cytosol] + Phosphate [cytosol] + L-Valine [cytosol]. L-valine transport via ABC system (periplasm), encoded by Y75_p3724 and Y75_p3723 and Y75_p3721 and Y75_p3718 and Y75_p3722.
- H+ [periplasm] + L-Valine [periplasm] <=> H+ [cytosol] + L-Valine [cytosol]. L-valine reversible transport via proton symport (periplasm), encoded by Y75_p0389 or (Y75_p2626 and Y75_p2625).
- H+ [periplasm] + Xanthine [periplasm] => H+ [cytosol] + Xanthine [cytosol]. xanthine transport in via proton symport (periplasm), encoded by Y75_p3520 or Y75_p2815.
- Xanthine [periplasm] <=> Xanthine [cytosol]. xanthine reversible transport (periplasm), no gene assigned.
- H+ [periplasm] + Xanthosine [periplasm] <=> H+ [cytosol] + Xanthosine [cytosol]. Xanthosine transport via proton symport (periplasm), encoded by Y75_p2366.
- H+ [periplasm] + L-Xylulose [periplasm] => H+ [cytosol] + L-Xylulose [cytosol]. L-xylulose transport in via proton symport (periplasm), encoded by Y75_p3598 and Y75_p3597 and Y75_p3596.
- ATP [cytosol] + H2O [cytosol] + D-Xylose [periplasm] => ADP [cytosol] + H+ [cytosol] + Phosphate [cytosol] + D-Xylose [cytosol]. D-xylose transport via ABC system (periplasm), encoded by Y75_p3609 and Y75_p3608 and Y75_p3607.
- H+ [periplasm] + D-Xylose [periplasm] => H+ [cytosol] + D-Xylose [cytosol]. D-xylose transport in via proton symport (periplasm), encoded by Y75_p3918.
- L-tartrate [periplasm] <=> L-tartrate [cytosol]. Tartrate facilitated transport periplasm, no gene assigned.
- Succinate [cytosol] + L-tartrate [periplasm] <=> Succinate [periplasm] + L-tartrate [cytosol]. Tartrate/succinate antiporter (periplasm), encoded by Y75_p2989.
- 2 H+ [periplasm] + Succinate [periplasm] => 2 H+ [cytosol] + Succinate [cytosol]. succinate transport via proton symport (2 H) (periplasm), encoded by Y75_p3649.
- Citrate [periplasm] + Succinate [cytosol] => Citrate [cytosol] + Succinate [periplasm]. Citrate transport via succinate antiport (periplasm), encoded by Y75_p0601.
- Citrate [cytosol] + H+ [periplasm] => Citrate [periplasm] + H+ [cytosol]. citrate transport out via proton antiport (periplasm), no gene assigned.
- 3 H+ [periplasm] + Succinate [periplasm] => 3 H+ [cytosol] + Succinate [cytosol]. Succintate transport via proton symport (3 H) (periplasm), encoded by Y75_p4010 or Y75_p4025.
- L-Aspartate [periplasm] + Succinate [cytosol] => L-Aspartate [cytosol] + Succinate [periplasm]. succinate:aspartate antiporter (periplasm), encoded by Y75_p4025 or Y75_p4010 or Y75_p0610. Closed in the default model.
- H+ [periplasm] + Succinate [cytosol] => H+ [cytosol] + Succinate [periplasm]. succinate transport out via proton antiport (periplasm), no gene assigned.
- Fumarate [periplasm] + Succinate [cytosol] => Fumarate [cytosol] + Succinate [periplasm]. succinate:fumarate antiporter (periplasm), encoded by Y75_p4010 or Y75_p0610 or Y75_p4025. Closed in the default model.
- L-Malate [periplasm] + Succinate [cytosol] => L-Malate [cytosol] + Succinate [periplasm]. succinate:malate antiporter (periplasm), encoded by Y75_p4025 or Y75_p4010 or Y75_p0610. Closed in the default model.
- H+ [periplasm] + L-Malate [cytosol] => H+ [cytosol] + L-Malate [periplasm]. L-malate transport out via proton antiport (periplasm), no gene assigned.
- 2 H+ [periplasm] + L-Malate [periplasm] => 2 H+ [cytosol] + L-Malate [cytosol]. Malate transport via proton symport (2 H) (periplasm), encoded by Y75_p3649.
- 3 H+ [periplasm] + L-Malate [periplasm] => 3 H+ [cytosol] + L-Malate [cytosol]. Malate transport via proton symport (3 H) (periplasm), encoded by Y75_p4010 or Y75_p4025.
- Succinate [cytosol] + D-tartrate [periplasm] => Succinate [periplasm] + D-tartrate [cytosol]. succinate:D-tartrate antiporter (periplasm), encoded by Y75_p4010. Closed in the default model.
- Aminoimidazole-riboside [periplasm] <=> Aminoimidazole-riboside [cytosol]. Aminoimidazole riboside facilitated transport periplasm, no gene assigned.
- ATP [cytosol] + L-Cystine [periplasm] + H2O [cytosol] => ADP [cytosol] + L-Cystine [cytosol] + H+ [cytosol] + Phosphate [cytosol]. L cystine uptake via ABC system periplasm (EC 3.6.3.21), no gene assigned.
- 4-Hydroxy-L-threonine [periplasm] + H+ [periplasm] <=> 4-Hydroxy-L-threonine [cytosol] + H+ [cytosol]. 4-hydroxy-L-threonine transport, encoded by Y75_p3040.
- 1-deoxy-D-xylulose [periplasm] + H+ [periplasm] => 1-deoxy-D-xylulose [cytosol] + H+ [cytosol]. 1-deoxy-d-xyluose transport, no gene assigned.
- 2 H+ [periplasm] + Oxaloacetate [periplasm] => 2 H+ [cytosol] + Oxaloacetate [cytosol]. Oxaloacetate transport via proton symport 2 H  periplasm, encoded by Y75_p3649.
- 4-Hydroxyphenylacetate [periplasm] + H+ [periplasm] => 4-Hydroxyphenylacetate [cytosol] + H+ [cytosol]. 4 hydroxyphenylacetate transport in via proton symport periplasm, encoded by Y75_p2209.
- L-Arabinose [periplasm] + ATP [cytosol] + H2O [cytosol] => ADP [cytosol] + L-Arabinose [cytosol] + H+ [cytosol] + Phosphate [cytosol]. L-arabinose transport via ABC system (periplasm) (EC 3.6.3.17), encoded by Y75_p1875 and Y75_p1874 and Y75_p1873.
- L-Arabinose [periplasm] + H+ [periplasm] <=> L-Arabinose [cytosol] + H+ [cytosol]. L-arabinose transport via proton symport (periplasm), encoded by Y75_p2775.
- L-Arabinose [cytosol] + H+ [periplasm] => L-Arabinose [periplasm] + H+ [cytosol]. L-arabinose transport via proton antiport (periplasm), encoded by Y75_p1503.
- 1,5-Diaminopentane [cytosol] + H+ [periplasm] + L-Lysine [periplasm] => 1,5-Diaminopentane [periplasm] + H+ [cytosol] + L-Lysine [cytosol]. Lysine/Cadaverine antiporter (periplasm), encoded by Y75_p4020.
- H+ [periplasm] + L-Lysine [cytosol] => H+ [cytosol] + L-Lysine [periplasm]. L-lysine transport out via proton antiport (cytoplasm to periplasm), encoded by Y75_p2854.
- ATP [cytosol] + H2O [cytosol] + L-Lysine [periplasm] => ADP [cytosol] + H+ [cytosol] + L-Lysine [cytosol] + Phosphate [cytosol]. L-lysine transport via ABC system (periplasm) (EC 3.6.3.21), encoded by Y75_p2276 and Y75_p2273 and Y75_p2272 and Y75_p2274.
- H+ [periplasm] + L-Lysine [periplasm] => H+ [cytosol] + L-Lysine [cytosol]. L-lysine transport in via proton symport (periplasm), encoded by Y75_p2118.
- ATP [cytosol] + D-Carnitine [periplasm] + H2O [cytosol] => ADP [cytosol] + D-Carnitine [cytosol] + H+ [cytosol] + Phosphate [cytosol]. D-carnitine transport via ABC system (periplasm), encoded by Y75_p2620 and Y75_p2621 and Y75_p2622.
- D-Carnitine [periplasm] + H+ [periplasm] <=> D-Carnitine [cytosol] + H+ [cytosol]. D-carnitine outward transport (H+ antiport), encoded by Y75_p3998.
- D-Carnitine [cytosol] + L-Carnitine [periplasm] => D-Carnitine [periplasm] + L-Carnitine [cytosol]. L-carnitine/D-carnitine antiporter (periplasm), encoded by Y75_p0040.
- ATP [cytosol] + L-Cysteine [cytosol] + H2O [cytosol] => ADP [cytosol] + L-Cysteine [periplasm] + H+ [cytosol] + Phosphate [cytosol]. L-cysteine export via ABC system (cytoplasm to periplasm) (EC 3.6.3.21), encoded by Y75_p0858 and Y75_p0859.
- ATP [cytosol] + L-Cysteine [periplasm] + H2O [cytosol] => ADP [cytosol] + L-Cysteine [cytosol] + H+ [cytosol] + Phosphate [cytosol]. L-cysteine uptake via ABC system (periplasm) (EC 3.6.3.21), no gene assigned.
- L-Cysteine [cytosol] => L-Cysteine [periplasm]. L-cysteine export via facilitated transport, encoded by Y75_p2531 or Y75_p1508.
- Formate [periplasm] + H+ [periplasm] => Formate [cytosol] + H+ [cytosol]. formate transport via proton symport (uptake only, periplasm), encoded by Y75_p0876 or Y75_p2445.
- Formate [cytosol] => Formate [periplasm]. formate transport via diffusion (cytoplasm to periplasm), encoded by Y75_p0876 or Y75_p2445.
- ATP [cytosol] + Reduced glutathione [cytosol] + H2O [cytosol] => ADP [cytosol] + Reduced glutathione [periplasm] + H+ [cytosol] + Phosphate [cytosol]. glutathione export via ABC system (cytoplasm to periplasm), encoded by Y75_p0858 and Y75_p0859.
- ATP [cytosol] + Reduced glutathione [periplasm] + H2O [cytosol] => ADP [cytosol] + Reduced glutathione [cytosol] + H+ [cytosol] + Phosphate [cytosol]. Reduced glutathione via ABC system (periplasm), encoded by Y75_p0802 and Y75_p0803 and Y75_p0804 and Y75_p0805.
- H+ [periplasm] + Indole [periplasm] <=> H+ [cytosol] + Indole [cytosol]. Indole transport via proton symport, reversible (periplasm), encoded by Y75_p3083.
- H+ [cytosol] + Indole [cytosol] => H+ [periplasm] + Indole [periplasm]. Indole transport via proton symport; irreversible (periplasm), encoded by Y75_p0450.
- H+ [periplasm] + Lactose [cytosol] => H+ [cytosol] + Lactose [periplasm]. Lactose transport via proton aniport (periplasm), encoded by Y75_p2132 or Y75_p0070 or Y75_p1503.
- H+ [periplasm] + Lactose [periplasm] <=> H+ [cytosol] + Lactose [cytosol]. Lactose transport via proton symport (periplasm), encoded by Y75_p0332.
- H+ [periplasm] + Melibiose [periplasm] => H+ [cytosol] + Melibiose [cytosol]. melibiose transport in via symport (periplasm), encoded by Y75_p4007.
- H+ [periplasm] + Melibiose [cytosol] => H+ [cytosol] + Melibiose [periplasm]. melibiose transport in via antiport (periplasm), encoded by Y75_p1503.
- ATP [cytosol] + H2O [cytosol] + Spermidine [periplasm] => ADP [cytosol] + H+ [cytosol] + Phosphate [cytosol] + Spermidine [cytosol]. spermidine transport via ABC system (periplasm) (EC 3.6.3.31), encoded by (Y75_p1096 and Y75_p1095 and Y75_p1094 and Y75_p1093) or (Y75_p1416 and Y75_p1417 and Y75_p1418 and Y75_p1419).
- H+ [periplasm] + Spermidine [cytosol] => H+ [cytosol] + Spermidine [periplasm]. spermidine transport out via proton antiport (periplasm), encoded by Y75_p1575 and Y75_p1576.
- ATP [cytosol] + H2O [cytosol] + L-Threonine [periplasm] => ADP [cytosol] + H+ [cytosol] + Phosphate [cytosol] + L-Threonine [cytosol]. L-threonine transport via ABC system (periplasm), encoded by Y75_p3724 and Y75_p3723 and Y75_p3721 and Y75_p3718 and Y75_p3722.
- H+ [periplasm] + L-Threonine [cytosol] => H+ [cytosol] + L-Threonine [periplasm]. L-threonine efflux transport via proton antiport (periplasm), encoded by Y75_p0786 or Y75_p3355.
- H+ [periplasm] + L-Threonine [periplasm] <=> H+ [cytosol] + L-Threonine [cytosol]. L-threonine reversible transport via proton symport (periplasm), encoded by Y75_p3040.
- Sodium [periplasm] + L-Threonine [periplasm] => Sodium [cytosol] + L-Threonine [cytosol]. L-threonine  via sodium symport (periplasm), encoded by Y75_p3014.
- D-Arabinose [cytosol] + H+ [periplasm] => D-Arabinose [periplasm] + H+ [cytosol]. D-arabinose transport via proton antiport (periplasm), encoded by Y75_p1503.
- D-Arabinose [periplasm] + H+ [periplasm] <=> D-Arabinose [cytosol] + H+ [cytosol]. D-arabinose transport via proton symport (periplasm), encoded by Y75_p2775.
- D-Arabinose [periplasm] + ATP [cytosol] + H2O [cytosol] => ADP [cytosol] + D-Arabinose [cytosol] + H+ [cytosol] + Phosphate [cytosol]. D-arabinose transport via ABC system (periplasm), encoded by Y75_p1875 and Y75_p1874 and Y75_p1873.

Subsystem: Transport, Inner Membrane